Rectum.out.p_ctg.gfa.seq.fa.len.circular.fa.058 (ParkinsonLab/ChickenGIT_modeling): glutaminyl-tRNAgln biosynthesis via transamidation
Organism: an organism or community that the file does not name
3 reactions and 1 gene.

reaction | equation | compartment | EC | gene rule | PMID
rxn00189_c0: L-Glutamine amidohydrolase | H2O + L-Glutamine => NH3 + L-Glutamate | cytosol | 3.5.1.38, 3.5.1.2 | - | -
rxn06937_c0: L-Glutamate:tRNA(Glu) ligase (AMP-forming) | ATP + L-Glutamate + tRNA-Glu => PPi + H+ + AMP + L-Glutamyl-tRNA-Glu | cytosol | 6.1.1.24 | Rectum_out_p_ctg_gfa_seq_fa_len_circular_1338181_1336637 | -
rxn01153_c0: D-Glutamine amidohydrolase | H2O + D-Glutamine => NH3 + D-Glutamate | cytosol | 3.5.1.38, 3.5.1.2 | - | -